One subsystem of AGORA2 Helicobacter pylori GAMchJs124i, a genome-scale metabolic model of Helicobacter pylori GAMchJs124i, version 2.01: 122 reactions and 104 genes.
Reactions are grouped by the subsystem they have in other AGORA2 strains.

reaction | equation | compartment | EC | gene rule | PMID
Demand for ATP, Cytosolic | ATP + H2O → ADP + H+ + phosphate | cytoplasm | - | - | -
DNA replication | → DNA replication | cytoplasm | - | (WP_002208023.1 or HMPREF1434_RS04790) and unknown genes and HMPREF1434_RS04350 and HMPREF1434_RS07735 and unknown gene and (WP_001976945.1 or HMPREF1434_RS04345) and unknown gene and HMPREF1434_RS03970 and HMPREF1434_RS10055 and unknown gene and (HMPREF1434_RS06920 or WP_001977652.1) and unknown genes and (HMPREF1434_RS06075 or HMPREF1434_RS08695 or HMPREF1434_RS05935 or WP_002208130.1) and HMPREF1434_RS03425 and unknown gene and HMPREF1434_RS06225 and HMPREF1434_RS07390 | -
Protein biosynthesis | → Protein biosynthesis | cytoplasm | - | HMPREF1434_RS05155 and HMPREF1434_RS06650 and HMPREF1434_RS03745 and HMPREF1434_RS03960 and HMPREF1434_RS03780 and HMPREF1434_RS08725 and HMPREF1434_RS03465 and HMPREF1434_RS09900 and HMPREF1434_RS09975 and HMPREF1434_RS03650 and HMPREF1434_RS07255 and HMPREF1434_RS05740 and HMPREF1434_RS03710 and HMPREF1434_RS03200 and HMPREF1434_RS06645 and HMPREF1434_RS09850 and HMPREF1434_RS08530 and HMPREF1434_RS03735 and HMPREF1434_RS03755 and HMPREF1434_RS03670 and HMPREF1434_RS03765 and HMPREF1434_RS09630 and HMPREF1434_RS04485 and HMPREF1434_RS04210 and HMPREF1434_RS09980 and HMPREF1434_RS04295 and HMPREF1434_RS03715 and HMPREF1434_RS03420 and (HMPREF1434_RS06795 or WP_001977590.1) and HMPREF1434_RS05255 and HMPREF1434_RS03700 and HMPREF1434_RS03705 and HMPREF1434_RS03730 and HMPREF1434_RS0101820 and HMPREF1434_RS08995 and unknown gene and HMPREF1434_RS03770 and HMPREF1434_RS03760 and HMPREF1434_RS08495 and HMPREF1434_RS03750 and HMPREF1434_RS05730 and unknown gene and HMPREF1434_RS0101860 and unknown gene and HMPREF1434_RS06410 and HMPREF1434_RS04600 and HMPREF1434_RS03695 and HMPREF1434_RS03660 and HMPREF1434_RS03430 and HMPREF1434_RS03785 and HMPREF1434_RS03265 and HMPREF1434_RS06665 and HMPREF1434_RS07630 and HMPREF1434_RS08730 and HMPREF1434_RS04390 and HMPREF1434_RS09070 and HMPREF1434_RS05260 and HMPREF1434_RS03690 and HMPREF1434_RS06660 and HMPREF1434_RS08715 and HMPREF1434_RS03720 and HMPREF1434_RS08075 and HMPREF1434_RS03740 and HMPREF1434_RS02640 and HMPREF1434_RS03725 and HMPREF1434_RS03775 and HMPREF1434_RS07220 and HMPREF1434_RS05060 and HMPREF1434_RS03215 and HMPREF1434_RS07805 and HMPREF1434_RS06305 and (WP_001977423.1 or HMPREF1434_RS06175) and HMPREF1434_RS03665 and HMPREF1434_RS08525 and HMPREF1434_RS05710 and HMPREF1434_RS06640 and HMPREF1434_RS06615 | -
RNA transcription | → RNA transcription | cytoplasm | - | (HMPREF1434_RS04620 or WP_025450577.1) and HMPREF1434_RS03655 and HMPREF1434_RS06655 and HMPREF1434_RS03845 and (WP_025450658.1 or HMPREF1434_RS08550) and HMPREF1434_RS05715 and unknown gene and HMPREF1434_RS07460 and unknown genes and (HMPREF1434_RS07800 or WP_001977937.1) and HMPREF1434_RS06655 and unknown gene | -
Boundary reactions, cytoplasm, leaves the system: 4-Hydroxy-benzyl alcohol; 5-deoxyribose; 5-Methylthio-D-ribose; S-Adenosyl-4-methylthio-2-oxobutanoate; Sodium; Biotin; 5-Deoxyadenosine; L-homocysteine; KDO(2)-lipid IV(A) with laurate.
Boundary reactions, cytoplasm, both ways: 4,5-dihydroxy-2,3-pentanedione; Produced biomass; Sulfur.
Boundary reactions, extracellular, both ways: 7-Aminoclonazepam; chenodeoxycholate; Acetate; Acetoacetate; Adenosylcobalamin; 2-Oxoglutarate; L-alanine; L-alanyl-L-aspartate; L-alanyl-L-glutamine; L-alanyl-L-glutamate; L-alanylglycine; L-alanyl-L-histidine; L-alanyl-L-leucine; L-alanyl-L-threonine; 7-Amino Nitrozepam; L-arginine; L-asparagine; L-aspartate; Biotin; Butyrate; benzoate; Benzamide; calcium(2+); L-cysteinylglycine; Chloramphenicol; Cholate; Chloride; Carbon dioxide; Co2+; Cu2+; L-cysteine; Clonazepam; glycochenodeoxycholate; Fe2+; Fe3+; Folate; Fumarate; D-Galactose; glycocholate; D-glucose; D-gluconate; L-glutamine; L-glutamate; Glycine; Glycyl-L-asparagine; Glycyl-L-aspartate; glycine betaine; Glycerol; Gly-Cys; Glycyl-L-glutamine; Glycyl-L-glutamate; Glycylleucine; Glycyl-L-methionine; Glycylphenylalanine; Glycylproline; Glycyl-L-tyrosine; proton; Water; Hydrogen sulfide; L-histidine; Hypoxanthine; L-isoleucine; potassium; L-lactate; L-leucine; L-lysine; L-malate; D-Methionine; L-methionine; L-methionyl-L-alanine; L-methionine-R-sulfoxide; L-Methionine Sulfoxide; magnesium; Mn2+; Menaquinone 8; Sodium; Nicotinamide; Nitrosochloramphenicol; Ammonium; nickel; Nitrite; Nitrazepam, Benzalin, Neozepam; O2; L-phenylalanine; Protoheme; hydrogenphosphate; Pimelate; (R)-Pantothenate; Diphosphate; L-proline; Putrescine; Pyridoxine; Pyruvate; Riboflavin; L-serine; sulfate; Spermidine; Succinate; Taurine; taurocholate; taurochenodeoxycholate; Thiamin; Thymidine; Urea; L-valine; Zinc.

Subsystem: Exchange/demand reaction